One subsystem of Model Exported from COBRA Toolbox (hongzhonglu/yeast_GEM_multi_omics_analysis), a genome-scale metabolic model of Saccharomyces cerevisiae S288C: 28 reactions and 1 gene.

1. 4-hydroxy-2-oxoglutarate transport
   4-hydroxy-2-oxoglutarate (s_0282) ⇌ 4-hydroxy-2-oxoglutarate (s_0284)  (cytoplasm)

2. acetylcarnitine transport
   O-acetylcarnitine (s_1237) → O-acetylcarnitine (s_1235)  (cytoplasm)

3. AKG transporter, peroxisome
   2-oxoglutarate (s_0180) ⇌ 2-oxoglutarate (s_0184)  (cytoplasm)

4. aspartate-glutamate transporter
   L-aspartate (s_0973) + L-glutamate (s_0995) ⇌ L-aspartate (s_0976) + L-glutamate (s_0991)  (cytoplasm)

5. carnitine transport
   (R)-carnitine (s_0021) → (R)-carnitine (s_0024)  (cytoplasm)

6. carnitine-acetylcarnitine carrier
   (R)-carnitine (s_0021) + O-acetylcarnitine (s_1237) → (R)-carnitine (s_0024) + O-acetylcarnitine (s_1235)  (cytoplasm)

7. CO2 transport
   carbon dioxide (s_0456) ⇌ carbon dioxide (s_0462)  (cytoplasm)

8. coenzyme A transport
   coenzyme A (s_0534) ⇌ coenzyme A (s_0529)  (cytoplasm)

9. diphosphate transport
   diphosphate (s_0633) ⇌ diphosphate (s_0638)  (cytoplasm)

10. fatty acid transport
   decanoate (s_0595) ⇌ decanoate (s_0600)  (cytoplasm)
   Genes: FAT1 [YBR041W]

11. fatty acid transport
   palmitoleate (s_1293) ⇌ palmitoleate (s_1298)  (cytoplasm)
   Genes: FAT1 [YBR041W]

12. fatty acid transport
   octanoate (s_1248) ⇌ octanoate (s_1253)  (cytoplasm)

13. glyoxylate transport
   glyoxylate (s_0779) ⇌ glyoxylate (s_0781)  (cytoplasm)

14. H+ diffusion
   H+ (s_0794) ⇌ H+ (s_0801)  (cytoplasm)

15. L-erythro-4-hydroxyglutamate transport
   erythro-4-hydroxy-L-glutamic acid (s_0677) ⇌ erythro-4-hydroxy-L-glutamic acid (s_0679)  (cytoplasm)

16. NMN transport
   NMN (s_1224) ⇌ NMN (s_1228)  (cytoplasm)

17. O2 transport
   oxygen (s_1275) ⇌ oxygen (s_1279)  (cytoplasm)

18. oxidized thioredoxin transport
   TRX1 disulphide (s_1620) ⇌ TRX1 disulphide (s_1623)  (cytoplasm)

19. reduced thioredoxin transport
   TRX1 (s_1616) ⇌ TRX1 (s_1619)  (cytoplasm)

20. tyrosine transport
   L-tyrosine (s_1051) ⇌ L-tyrosine (s_1054)  (cytoplasm)

21. water diffusion
   H2O (s_0803) ⇌ H2O (s_0809)  (cytoplasm)

22. butyrate (n-C4:0) transport, cytoplasm-peroxisome
   butyrate (s_2828) ⇌ butyrate (s_2882)  (cytoplasm)

23. hexanoate (n-C6:0) transport, cytoplasm-peroxisome
   hexanoate (s_2829) ⇌ hexanoate (s_2883)  (cytoplasm)

24. 3-(4-hydroxyphenyl)pyruvate transport
   3-(4-hydroxyphenyl)pyruvate (s_0204) + H+ (s_0794) ⇌ 3-(4-hydroxyphenyl)pyruvate (s_0206) + H+ (s_0801)  (cytoplasm)

25. propionate transport, cytosol
   propionate (s_4251) ⇌ propionate (s_4250)  (cytoplasm)
   Note: added for FA ester pathways (PR #190)

26. citrate/isocitrate antiport
   citrate (s_0522) + isocitrate (s_0942) ⇌ citrate (s_0525) + isocitrate (s_0940)  (cytoplasm)

27. citrate/malate antiport
   (S)-malate (s_0066) + citrate (s_0525) ⇌ (S)-malate (s_0069) + citrate (s_0522)  (cytoplasm)

28. malate/oxaloacetate shuttle
   (S)-malate (s_0069) + oxaloacetate (s_1271) ⇌ (S)-malate (s_0066) + oxaloacetate (s_1274)  (cytoplasm)

Subsystem: Transport [c, p]